Histidine metabolism in Listeria monocytogenes
Subsystem of Listeria_monocytogenes_SLCC_7179 (opencobra/cobratoolbox), a genome-scale metabolic model of Listeria monocytogenes. It holds 12 reactions and 11 genes.

1. ATP phosphoribosyltransferase (ATPPRT), EC 2.4.2.17
   ATP + 5-Phospho-alpha-D-ribose 1-diphosphate => Diphosphate + 1-(5-Phosphoribosyl)-ATP  (cytosol)
   Genes: 879090.7.peg.546 and 879090.7.peg.547

2. phosphoribosyl-ATP pyrophosphatase (PRATPP), EC 3.6.1.31
   H2O + 1-(5-Phosphoribosyl)-ATP => H+ + Diphosphate + 1-(5-Phosphoribosyl)-AMP  (cytosol)
   Genes: 879090.7.peg.539 and 879090.7.peg.540

3. phosphoribosyl-AMP cyclohydrolase (PRAMPC), EC 3.5.4.19
   H2O + 1-(5-Phosphoribosyl)-AMP => 1-(5-Phosphoribosyl)-5-[(5-phosphoribosylamino)methylideneamino]imidazole-4-carboxamide  (cytosol)
   Genes: 879090.7.peg.539 and 879090.7.peg.540

4. 1-(5-phosphoribosyl)-5-[(5-phosphoribosylamino)methylideneamino)imidazole-4-carboxamide isomerase (PRMICI), EC 5.3.1.16
   1-(5-Phosphoribosyl)-5-[(5-phosphoribosylamino)methylideneamino]imidazole-4-carboxamide <=> 5-[(5-phospho-1-deoxyribulos-1-ylamino)methylideneamino]-1-(5-phosphoribosyl)imidazole-4-carboxamide  (cytosol)
   Genes: 879090.7.peg.542

5. Imidazole-glycerol-3-phosphate synthase (IG3PS), EC 2.4.2.-, 4.1.3.-, 4.3.2.
   L-glutamine + 5-[(5-phospho-1-deoxyribulos-1-ylamino)methylideneamino]-1-(5-phosphoribosyl)imidazole-4-carboxamide => H+ + L-glutamate(1-) + 5-Amino-1-(5-Phospho-D-ribosyl)imidazole-4-carboxamide + D-erythro-1-(Imidazol-4-yl)glycerol 3-phosphate  (cytosol)
   Genes: 879090.7.peg.543

6. imidazoleglycerol-phosphate dehydratase (IGPDH), EC 4.2.1.19
   D-erythro-1-(Imidazol-4-yl)glycerol 3-phosphate => H2O + 3-(Imidazol-4-yl)-2-oxopropyl phosphate  (cytosol)
   Genes: 879090.7.peg.544

7. Histidinol-phosphate aminotransferase (EC 2.6.1.9) (HSTPTr)
   2-Oxoglutarate + L-Histidinol phosphate <=> L-glutamate(1-) + 3-(Imidazol-4-yl)-2-oxopropyl phosphate  (cytosol)
   Genes: 879090.7.peg.1900

8. histidinol-phosphatase (HISTP), EC 3.1.3.15
   H2O + L-Histidinol phosphate => phosphate + L-Histidinol  (cytosol)
   Genes: 879090.7.peg.548

9. histidinol dehydrogenase (HISTD), EC 1.1.1.23
   H2O + 2 NAD+ + L-Histidinol => 3 H+ + 2 NADH + L-histidine  (cytosol)
   Genes: 879090.7.peg.545

10. L-histidinol:NAD+ oxidoreductase (HISTDOX)
   NAD+ + L-Histidinol <=> H+ + NADH + L-Histidinal  (cytosol)
   Genes: 879090.7.peg.545

11. L-histidinal:NAD+ oxidoreductase (HISTLOX)
   H2O + NAD+ + L-Histidinal => 2 H+ + NADH + L-histidine  (cytosol)
   Genes: 879090.7.peg.545

12. iad[c] amidohydrolase (INHINDH)
   H2O + Indole-3-acetamide => Ammonium + indole-3-acetate  (cytosol)
   Genes: 879090.7.peg.279